Pathway: Alanine, aspartate and glutamate metabolism - Ralstonia pickettii 12D
KEGG pathway rpf00250
Organism: Ralstonia pickettii 12D (Prokaryotes > Bacteria > Betaproteobacteria > Ralstonia)
Projected from a reference pathway through KEGG orthologs, so not all of it need apply to this organism.
Class: Metabolism > Amino acid metabolism

GABA (gamma-Aminobutyrate) shunt (module M00027, partly present):
Step 1: L-Glutamate => 4-Aminobutanoate. Reaction R00261. No gene is listed for this step.
Step 2: 4-Aminobutanoate <=> Succinate semialdehyde. 4-Aminobutanoate + 2-Oxoglutarate <=> Succinate semialdehyde + L-Glutamate (R01648, EC 2.6.1.19). Catalysed by 4-aminobutyrate aminotransferase: Rpic12D_3398.
Step 3: Succinate semialdehyde => Succinate. Succinate semialdehyde + NAD+ + H2O <=> Succinate + NADH + H+ (R00713, EC 1.2.1.16). Catalysed by succinate-semialdehyde dehydrogenase / glutarate-semialdehyde dehydrogenase: Rpic12D_0700, Rpic12D_3399, Rpic12D_4428, Rpic12D_4703. Alternatively: Succinate semialdehyde + NADP+ + H2O <=> Succinate + NADPH + H+ (R00714, EC 1.2.1.16, 1.2.1.79). Catalysed by succinate-semialdehyde dehydrogenase / glutarate-semialdehyde dehydrogenase: Rpic12D_0700, Rpic12D_3399, Rpic12D_4428, Rpic12D_4703.

Further reactions:
* L-Glutamate <=> Ammonia + 2-Oxoglutarate. L-Glutamate + NAD+ + H2O <=> 2-Oxoglutarate + Ammonia + NADH + H+ (R00243, EC 1.4.1.2, 1.4.1.3). Catalysed by glutamate dehydrogenase (NAD(P)+): Rpic12D_0371; glutamate dehydrogenase: Rpic12D_3761.
* L-Glutamate <=> Ammonia + 2-Oxoglutarate. L-Glutamate + NADP+ + H2O <=> 2-Oxoglutarate + Ammonia + NADPH + H+ (R00248, EC 1.4.1.13, 1.4.1.3). Catalysed by glutamate dehydrogenase (NAD(P)+): Rpic12D_0371; glutamate synthase (NADPH) large chain: Rpic12D_2896; glutamate synthase (NADPH) small chain: Rpic12D_2895.
* L-Glutamine + 2-Oxoglutarate => L-Glutamate. 2 L-Glutamate + NADP+ <=> L-Glutamine + 2-Oxoglutarate + NADPH + H+ (R00114, EC 1.4.1.13). Catalysed by glutamate synthase (NADPH) large chain: Rpic12D_2896; glutamate synthase (NADPH) small chain: Rpic12D_2895.
* L-Glutamine => Ammonia + L-Glutamate. L-Glutamine + H2O <=> L-Glutamate + Ammonia (R00256, EC 6.3.5.5). Catalysed by carbamoyl-phosphate synthase large subunit: Rpic12D_1726; carbamoyl-phosphate synthase small subunit: Rpic12D_1728.
* L-Glutamine => Carbamoyl phosphate. 2 ATP + L-Glutamine + HCO3- + H2O <=> 2 ADP + Orthophosphate + L-Glutamate + Carbamoyl phosphate (R00575, EC 6.3.5.5). Catalysed by carbamoyl-phosphate synthase large subunit: Rpic12D_1726; carbamoyl-phosphate synthase small subunit: Rpic12D_1728.
* L-Glutamine => D-Glucosamine 6-phosphate. L-Glutamine + D-Fructose 6-phosphate <=> L-Glutamate + D-Glucosamine 6-phosphate (R00768, EC 2.6.1.16). Catalysed by glutamine---fructose-6-phosphate transaminase (isomerizing): Rpic12D_0070.
* L-Glutamine => 5-Phosphoribosylamine. 5-Phosphoribosylamine + Diphosphate + L-Glutamate <=> L-Glutamine + 5-Phospho-alpha-D-ribose 1-diphosphate + H2O (R01072, EC 2.4.2.14). Catalysed by amidophosphoribosyltransferase: Rpic12D_1806.
* (S)-1-Pyrroline-5-carboxylate <=> L-Glutamate. (S)-1-Pyrroline-5-carboxylate + NAD+ + 2 H2O <=> L-Glutamate + NADH + H+ (R00707, EC 1.2.1.88). Catalysed by RHH-type transcriptional regulator, proline utilization regulon repressor / proline dehydrogenase / delta 1-pyrroline-5-carboxylate dehydrogenase: Rpic12D_3171.
* (S)-1-Pyrroline-5-carboxylate <=> L-Glutamate. (S)-1-Pyrroline-5-carboxylate + NADP+ + 2 H2O <=> L-Glutamate + NADPH + H+ (R00708, EC 1.2.1.88). Catalysed by RHH-type transcriptional regulator, proline utilization regulon repressor / proline dehydrogenase / delta 1-pyrroline-5-carboxylate dehydrogenase: Rpic12D_3171.
* L-Alanine <=> Pyruvate. L-Alanine + 2-Oxoglutarate <=> Pyruvate + L-Glutamate (R00258, EC 2.6.1.2). Catalysed by alanine-synthesizing transaminase: Rpic12D_1262.
* L-Aspartate => Oxaloacetate. L-Aspartate + H2O + Oxygen <=> Oxaloacetate + Ammonia + Hydrogen peroxide (R00357, EC 1.4.3.16). Catalysed by L-aspartate oxidase: Rpic12D_2325.
* L-Asparagine => L-Aspartate. L-Asparagine + H2O <=> L-Aspartate + Ammonia (R00485, EC 3.5.1.1). Catalysed by L-asparaginase: Rpic12D_1242; L-asparaginase / beta-aspartyl-peptidase: Rpic12D_1317.
* L-Aspartate => N6-(1,2-Dicarboxyethyl)-AMP. GTP + IMP + L-Aspartate <=> GDP + Orthophosphate + N6-(1,2-Dicarboxyethyl)-AMP (R01135, EC 6.3.4.4). Catalysed by adenylosuccinate synthase: Rpic12D_1162.
* N6-(1,2-Dicarboxyethyl)-AMP => Fumarate. N6-(1,2-Dicarboxyethyl)-AMP <=> Fumarate + AMP (R01083, EC 4.3.2.2). Catalysed by adenylosuccinate lyase: Rpic12D_2554.
* L-Aspartate => N-Carbamoyl-L-aspartate. Carbamoyl phosphate + L-Aspartate <=> Orthophosphate + N-Carbamoyl-L-aspartate (R01397, EC 2.1.3.2). Catalysed by aspartate carbamoyltransferase catalytic subunit: Rpic12D_0570.
* L-Aspartate => N-(L-Arginino)succinate. ATP + L-Citrulline + L-Aspartate <=> AMP + Diphosphate + N-(L-Arginino)succinate (R01954, EC 6.3.4.5). Catalysed by argininosuccinate synthase: Rpic12D_2423.
* N-(L-Arginino)succinate => Fumarate. N-(L-Arginino)succinate <=> Fumarate + L-Arginine (R01086, EC 4.3.2.1). Catalysed by argininosuccinate lyase: Rpic12D_2173.

Compounds on the reference map, across all species:
Ammonia; Pyruvate; L-Glutamate; 2-Oxoglutarate; Oxaloacetate; L-Alanine; Succinate; L-Aspartate; L-Glutamine; Fumarate; L-Asparagine; Citrate; Carbamoyl phosphate; Succinate semialdehyde; 4-Aminobutanoate; D-Glucosamine 6-phosphate; D-Aspartate; N-Carbamoyl-L-aspartate; 2-Oxoglutaramate; N-Acetyl-L-aspartate; 2-Oxosuccinamate; 5-Phosphoribosylamine; N-(L-Arginino)succinate; N6-(1,2-Dicarboxyethyl)-AMP; (S)-1-Pyrroline-5-carboxylate; N-Acetylaspartylglutamate; beta-Citryl-L-glutamate; N-Acetylaspartylglutamylglutamate

Related pathways:
* Glycolysis / Gluconeogenesis; Citrate cycle (TCA cycle); Arginine biosynthesis; Purine metabolism; Pyrimidine metabolism; Glycine, serine and threonine metabolism; Monobactam biosynthesis; Lysine biosynthesis; Arginine and proline metabolism; Histidine metabolism; beta-Alanine metabolism; Cyanoamino acid metabolism; D-Amino acid metabolism; Glutathione metabolism; Amino sugar and nucleotide sugar metabolism; Pyruvate metabolism; Glyoxylate and dicarboxylate metabolism; Butanoate metabolism; C5-Branched dibasic acid metabolism; Nicotinate and nicotinamide metabolism; Pantothenate and CoA biosynthesis; Porphyrin metabolism; Nitrogen metabolism
